Escherichia sp. 1_1_43 (cgj-tang/MAMBO_MCMC_run): Methionine and cysteine metabolism
Organism: Escherichia sp.
10 reactions and 9 genes.
The model file names no subsystems; reactions are grouped by the subsystem or pathway that their identifiers have in BiGG, VMH, KEGG or MetaCyc, so a group may be only a fragment of its pathway.

reaction | equation | compartment | EC | gene rule | PMID
Methyltransferase | 5 Methyltetrahydropteroyltri L glutamate + S-Adenosyl-L-homocysteine + H+ <=> S-Adenosyl-L-methionine + Tetrahydropteroyltri L glutamate | cytosol | 2.1.1.- | 0000000.0.peg.1895 [g12] | -
S-adenosylhomocysteine nucleosidase reversible | S-Adenosyl-L-homocysteine + H2O <=> Adenine + S-Ribosyl-L-homocysteine | cytosol | 3.2.2.9 | 0000000.0.peg.242 [g57] | -
L-methionine-S-oxide reductase, reversible | L-Methionine Sulfoxide + Reduced thioredoxin <=> H2O + L-methionine + Oxidized thioredoxin | cytosol | 1.8.4.13, 1.8.4.14 | 0000000.0.peg.505 [g354] | -
5-MethyltetrahydrofolateL-homocysteine S-methyltransferase | 5-Methyltetrahydrofolate + L-homocysteine <=> H+ + L-methionine + 5,6,7,8-Tetrahydrofolate | cytosol | 2.1.1.13 | 457400.3.peg.288 [g355] | -
cysteine synthase (Thiosulfate) | O-Acetyl-L-serine + Reduced thioredoxin + thiosulfate(2-) <=> acetate + L-cysteine + H+ + Sulfite + Oxidized thioredoxin | cytosol | 2.5.1.47 | - | -
O-succinylhomoserine lyase reversible | L-cysteine + O-Succinyl-L-homoserine <=> L-cystathionine + H+ + Succinate | cytosol | 4.2.99.9 | 457400.3.peg.2046 [g349] | -
5 methyltetrahydropteroyltriglutamate homocysteine S methyltransferase | 5 Methyltetrahydropteroyltri L glutamate + L-homocysteine => L-methionine + Tetrahydropteroyltri L glutamate | cytosol | 2.1.1.14 | 457400.3.peg.1895 [g361] | -
RE3009 | (2R,3S,4R,5R)-5-(6-amino-9H-purin-9-yl)-4-hydroxy-2-({[(sulfonatooxy)phosphinato]oxy}methyl)oxolan-3-yl phosphate + Reduced thioredoxin => 2 H+ + adenosine 3',5'-bismonophosphate(4-) + Sulfite + Oxidized thioredoxin | cytosol | - | 0000000.0.peg.750 [g384] | -
Serine acetyltransferase (EC 2.3.1.30) | Acetyl-CoA + L-serine => O-Acetyl-L-serine + CoA | cytosol | 2.3.1.30 | 457400.3.peg.1672 [g456] | -
L-serine ammonia-lyase Glycine, serine and threonine metabolism EC:4.3.1.17 | L-serine => Ammonium + pyruvate | cytosol | 4.3.1.17 | 0000000.0.peg.789 [g610] | -

Genes: 0000000.0.peg.1895, 0000000.0.peg.242, 0000000.0.peg.505, 457400.3.peg.288, 457400.3.peg.1895, 0000000.0.peg.750, 457400.3.peg.1672, 457400.3.peg.2046, 0000000.0.peg.789